Transport, Outer Membrane Porin in an organism or community that the file does not name (part 1 of 2)
Subsystem of ecoli_ac (vandanparmar/PartIIIProject), a genome-scale metabolic model of an organism or community that the file does not name. It holds 268 reactions.
The model file names no subsystems; reactions are grouped by the subsystem or pathway that their identifiers have in BiGG, VMH, KEGG or MetaCyc, so a group may be only a fragment of its pathway.

reaction | equation | compartment | EC | gene rule | PMID
12PPDRtex: (R)-Propane-1,2-diol transport via diffusion (extracellular to periplasm) | (R)-Propane-1,2-diol [extracellular space] <-> (R)-Propane-1,2-diol [periplasm] | several | - | - | -
12PPDStex: (S)-Propane-1,2-diol transport via diffusion (extracellular to periplasm) | (S)-Propane-1,2-diol [extracellular space] <-> (S)-Propane-1,2-diol [periplasm] | several | - | - | -
23CAMPtex: 23cAMP transport via diffusion (extracellular to periplasm) | 2',3'-Cyclic AMP [extracellular space] <-> 2',3'-Cyclic AMP [periplasm] | several | - | - | -
23CCMPtex: 23cCMP transport via diffusion (extracellular to periplasm) | 2',3'-Cyclic CMP [extracellular space] <-> 2',3'-Cyclic CMP [periplasm] | several | - | - | -
23CGMPtex: 23cGMP transport via diffusion (extracellular to periplasm) | 2',3'-Cyclic GMP [extracellular space] <-> 2',3'-Cyclic GMP [periplasm] | several | - | - | -
23CUMPtex: 23cUMP transport via diffusion (extracellular to periplasm) | 2',3'-Cyclic UMP [extracellular space] <-> 2',3'-Cyclic UMP [periplasm] | several | - | - | -
23DAPPAtex: 2,3-diaminopropionate transport via diffusion | 2,3-diaminopropionate [extracellular space] <-> 2,3-diaminopropionate [periplasm] | several | - | - | -
26DAHtex: Meso-2,6-Diaminoheptanedioate transport via diffusion (extracellular to periplasm) | Meso-2,6-Diaminoheptanedioate [extracellular space] <-> Meso-2,6-Diaminoheptanedioate [periplasm] | several | - | - | -
34dhpactex: Dihydroxyphenylacetaldehyde transport via diffusion (extracellular to periplasm) | 3,4-Dihydroxyphenylacetaldehyde [extracellular space] <-> 3,4-Dihydroxyphenylacetaldehyde [periplasm] | several | - | - | -
3AMPtex: 3AMP transport via diffusion (extracellular to periplasm) | 3 AMP C10H12N5O7P [extracellular space] <-> 3 AMP C10H12N5O7P [periplasm] | several | - | - | -
3CMPtex: 3CMP transport via diffusion (extracellular to periplasm) | 3 CMP C9H12N3O8P [extracellular space] <-> 3 CMP C9H12N3O8P [periplasm] | several | - | - | -
3GMPtex: 3GMP transport via diffusion (extracellular to periplasm) | Guanosine 3 phosphate C10H12N5O8P [extracellular space] <-> Guanosine 3 phosphate C10H12N5O8P [periplasm] | several | - | - | -
3HPPtex: 3-hydroxypropionate transport via diffusion (extracellular to periplasm) | 3-Hydroxypropanoate [extracellular space] <-> 3-Hydroxypropanoate [periplasm] | several | - | - | -
3PEPTtex: LalaDgluMdap (tripeptide) transport via diffusion (extracellular to periplasm) | L-alanine-D-glutamate-meso-2,6-diaminoheptanedioate [extracellular space] <-> L-alanine-D-glutamate-meso-2,6-diaminoheptanedioate [periplasm] | several | - | - | -
3UMPtex: 3UMP transport via diffusion (extracellular to periplasm) | 3 UMP C9H11N2O9P [extracellular space] <-> 3 UMP C9H11N2O9P [periplasm] | several | - | - | -
4HOXPACDtex: 4-hydroxyphenylacetaldehyde transport via diffusion (extracellular to periplasm) | 4-Hydroxyphenylacetaldehyde [extracellular space] <-> 4-Hydroxyphenylacetaldehyde [periplasm] | several | - | - | -
4PEPTtex: LalaDgluMdapDala (pentapeptide) transport via diffusion (extracellular to periplasm) | L-alanine-D-glutamate-meso-2,6-diaminoheptanedioate-D-alanine [extracellular space] <-> L-alanine-D-glutamate-meso-2,6-diaminoheptanedioate-D-alanine [periplasm] | several | - | - | -
5DGLCNtex: 5-Dehydro-D-gluconate transport via diffusion (extracellular to periplasm) | 5-Dehydro-D-gluconate [extracellular space] <-> 5-Dehydro-D-gluconate [periplasm] | several | - | - | -
5MTRtex: 5-Methylthio-D-ribose transport via proton diffusion (extracellular to periplasm) | 5-Methylthio-D-ribose [extracellular space] <-> 5-Methylthio-D-ribose [periplasm] | several | - | - | -
ABUTtex: 4-aminobutyrate transport via diffusion (extracellular to periplasm) | 4-Aminobutanoate [extracellular space] <-> 4-Aminobutanoate [periplasm] | several | - | - | -
ACACtex: Acetoacetate transport via diffusion (extracellular to periplasm) | Acetoacetate [extracellular space] <-> Acetoacetate [periplasm] | several | - | - | -
ACALDtex: Acetaldehyde transport via diffusion (extracellular to periplasm) | Acetaldehyde [extracellular space] <-> Acetaldehyde [periplasm] | several | - | - | -
ACGAL1Ptex: N-acetyl-D-galactosamine 1-phosphate transport via diffusion (extracellular to periplasm) | N-Acetyl-D-galactosamine 1-phosphate [extracellular space] <-> N-Acetyl-D-galactosamine 1-phosphate [periplasm] | several | - | - | -
ACGALtex: N-acetyl-D-galactosamine transport via diffusion (extracellular to periplasm) | N-Acetyl-D-galactosamine [extracellular space] <-> N-Acetyl-D-galactosamine [periplasm] | several | - | - | -
ACGAM1Ptex: N-acetyl-D-glucosamine 1-phosphate transport via diffusion (extracellular to periplasm) | N-Acetyl-D-glucosamine 1-phosphate [extracellular space] <-> N-Acetyl-D-glucosamine 1-phosphate [periplasm] | several | - | - | -
ACGAtex: N-Acetyl-D-glucosamine transport via diffusion (extracellular to periplasm) | N-Acetyl-D-glucosamine [extracellular space] <-> N-Acetyl-D-glucosamine [periplasm] | several | - | - | -
ACMANAtex: N-acetyl-D-mannosamine transport via diffusion (extracellular to periplasm) | N-Acetyl-D-mannosamine [extracellular space] <-> N-Acetyl-D-mannosamine [periplasm] | several | - | - | -
ACMUMtex: N-acetylmuramate transport via diffusion (extracellular to periplasm) | N-Acetylmuramate [extracellular space] -> N-Acetylmuramate [periplasm] | several | - | - | -
ACSERtex: O-Acetyl-L-serine transport via diffusion (extracellular to periplasm) | O-Acetyl-L-serine [extracellular space] <-> O-Acetyl-L-serine [periplasm] | several | - | - | -
ACtex: Acetate transport via diffusion (extracellular to periplasm) | Acetate [extracellular space] <-> Acetate [periplasm] | several | - | - | -
ADEtex: Adenine transport via diffusion (extracellular to periplasm) | Adenine [extracellular space] <-> Adenine [periplasm] | several | - | - | -
AGMtex: Agmatine transport via diffusion (extracellular to periplasm) | Agmatine [extracellular space] <-> Agmatine [periplasm] | several | - | - | -
AKGtex: Alpha-ketoglutarate transport via diffusion (extracellular to periplasm) | 2-Oxoglutarate [extracellular space] <-> 2-Oxoglutarate [periplasm] | several | - | - | -
ALAALAtex: D-alanyl-D-alanine (DalaDala) transport via diffusion (extracellular to periplasm) | D-Alanyl-D-alanine [extracellular space] <-> D-Alanyl-D-alanine [periplasm] | several | - | - | -
ALAtex: L-alanine transport via diffusion (extracellular to periplasm) | ala-L [extracellular space] <-> ala-L [periplasm] | several | - | - | -
ALLTNtex: Allantoin transport via diffusion (extracellular to periplasm) | Allantoin [extracellular space] <-> Allantoin [periplasm] | several | - | - | -
ALLtex: Allose transport via diffusion (extracellular to periplasm) | all-D [extracellular space] <-> all-D [periplasm] | several | - | - | -
AMPtex: AMP transport via diffusion (extracellular to periplasm) | AMP C10H12N5O7P [extracellular space] <-> AMP C10H12N5O7P [periplasm] | several | - | - | -
ANHGMtex: GlcNAc-anhMurNAc transport via diffusion (extracellular to periplasm) | N-Acetyl-D-glucosamine(anhydrous)N-Acetylmuramic acid [extracellular space] <-> N-Acetyl-D-glucosamine(anhydrous)N-Acetylmuramic acid [periplasm] | several | - | - | -
ARBTtex: Arbutin transport via diffusion (extracellular to periplasm) | Arbutin C12H16O7 [extracellular space] -> Arbutin C12H16O7 [periplasm] | several | - | - | -
ARBtex: L-arabinose transport via diffusion (extracellular to periplasm) | arab-L [extracellular space] <-> arab-L [periplasm] | several | - | - | -
ARGtex: L-arginine transport via diffusion (extracellular to periplasm) | arg-L [extracellular space] <-> arg-L [periplasm] | several | - | - | -
ASCBtex: L-ascorbate transport via diffusion (extracellular to periplasm) | ascb-L [extracellular space] <-> ascb-L [periplasm] | several | - | - | -
ASNtex: L-asparagine transport via diffusion (extracellular to periplasm) | asn-L [extracellular space] <-> asn-L [periplasm] | several | - | - | -
ASO3tex: Arsenite transport via diffusion (extracellular to periplasm) | Arsenite [extracellular space] <-> Arsenite [periplasm] | several | - | - | -
ASPtex: L-aspartate transport via diffusion (extracellular to periplasm) | asp-L [extracellular space] <-> asp-L [periplasm] | several | - | - | -
BALAtex: Beta-alanine transport via diffusion (extracellular to periplasm) | ala-B [extracellular space] <-> ala-B [periplasm] | several | - | - | -
BTNtex: Biotin transport via diffusion (extracellular to periplasm) | Biotin [extracellular space] <-> Biotin [periplasm] | several | - | - | -
BUTSO3tex: Butanesulfonate transport via diffusion (extracellular to periplasm) | Butanesulfonate [extracellular space] <-> Butanesulfonate [periplasm] | several | - | - | -
BUTtex: Butyrate transport via diffusion (extracellular to periplasm) | Butyrate (n-C4:0) [extracellular space] <-> Butyrate (n-C4:0) [periplasm] | several | - | - | -
CA2tex: Calcium (Ca+2) transport via diffusion (extracellular to periplasm) | Calcium [extracellular space] <-> Calcium [periplasm] | several | 3.6.3.8 | - | -
CD2tex: Cadmium (Cd+2) transport via diffusion (extracellular to periplasm) | Cadmium [extracellular space] <-> Cadmium [periplasm] | several | - | - | -
CGLYtex: L-Cysteinylglycine transport via diffusion (extracellular to periplasm) | Cys Gly C5H10N2O3S [extracellular space] <-> Cys Gly C5H10N2O3S [periplasm] | several | - | - | -
CHLtex: Choline transport via diffusion (extracellular to periplasm) | Choline C5H14NO [extracellular space] <-> Choline C5H14NO [periplasm] | several | - | - | -
CHTBStex: Chitobiose transport via diffusion (extracellular to periplasm) | N,N'-diacetylchitobiose [extracellular space] <-> N,N'-diacetylchitobiose [periplasm] | several | - | - | -
CITtex: Citrate transport via diffusion (extracellular to periplasm) | Citrate [extracellular space] <-> Citrate [periplasm] | several | - | - | -
CLtex: Chloride (Cl-1) transport via diffusion (extracellular to periplasm) | Chloride [extracellular space] <-> Chloride [periplasm] | several | - | - | -
CMPtex: CMP transport via diffusion (extracellular to periplasm) | CMP C9H12N3O8P [extracellular space] <-> CMP C9H12N3O8P [periplasm] | several | - | - | -
CMtex: Chloramphenicol transport via diffusion (extracellular to periplasm) | Chloramphenicol [extracellular space] <-> Chloramphenicol [periplasm] | several | - | - | -
CO2tex: CO2 transport via diffusion (extracellular to periplasm) | CO2 [extracellular space] <-> CO2 [periplasm] | several | - | - | -
COBALT2tex: Cobalt (Co+2) transport via diffusion (extracellular to periplasm) | Co2+ [extracellular space] <-> Co2+ [periplasm] | several | - | - | -
CRNDtex: D-carnitine transport via diffusion (extracellular to periplasm) | crn-D [extracellular space] <-> crn-D [periplasm] | several | - | - | -
CRNtex: L-carnitine transport via diffusion (extracellular to periplasm) | L-Carnitine [extracellular space] <-> L-Carnitine [periplasm] | several | - | - | -
CSNtex: Cytosine transport via diffusion (extracellular to periplasm) | Cytosine [extracellular space] <-> Cytosine [periplasm] | several | - | - | -
CU2tex: Copper (Cu+2) transport via diffusion (extracellular to periplasm) | Copper [extracellular space] <-> Copper [periplasm] | several | - | - | -
CUtex: Copper (Cu+1) transport via diffusion (extracellular to periplasm) | Cu+ [extracellular space] <-> Cu+ [periplasm] | several | - | - | -
CYANtex: Cyanide transport via diffusion (extracellular to periplasm) | Hydrogen cyanide [extracellular space] <-> Hydrogen cyanide [periplasm] | several | - | - | -
CYNTtex: Cyanate transport via diffusion (extracellular to periplasm) | Cyanate [extracellular space] <-> Cyanate [periplasm] | several | - | - | -
CYSDtex: D-cysteine transport via diffusion (extracellular to periplasm) | cys-D [extracellular space] <-> cys-D [periplasm] | several | - | - | -
CYStex: L-cysteine transport via diffusion (extracellular to periplasm) | cys-L [extracellular space] <-> cys-L [periplasm] | several | - | - | -
CYTDtex: Cytidine transport via diffusion (extracellular to periplasm) | Cytidine [extracellular space] <-> Cytidine [periplasm] | several | - | - | -
DALAtex: D-Alanine transport via diffusion (extracellular to periplasm) | ala-D [extracellular space] <-> ala-D [periplasm] | several | - | - | -
DAMPtex: DAMP transport via diffusion (extracellular to periplasm) | DAMP C10H12N5O6P [extracellular space] <-> DAMP C10H12N5O6P [periplasm] | several | - | - | -
DAPtex: 1,5-Diaminopentane transport via diffusion (extracellular to periplasm) | 1,5-Diaminopentane [extracellular space] <-> 1,5-Diaminopentane [periplasm] | several | - | - | -
DCAtex: Decanoate transport via diffusion (extracellular to periplasm) | Decanoate (n-C10:0) [extracellular space] <-> Decanoate (n-C10:0) [periplasm] | several | - | - | -
DCMPtex: DCMP transport via diffusion (extracellular to periplasm) | DCMP C9H12N3O7P [extracellular space] <-> DCMP C9H12N3O7P [periplasm] | several | - | - | -
DDGLCNtex: 2-dehydro-3-deoxy-D-gluconate transport via diffusion (extracellular to periplasm) | 2-Dehydro-3-deoxy-D-gluconate [extracellular space] <-> 2-Dehydro-3-deoxy-D-gluconate [periplasm] | several | - | - | -
DGMPtex: DGMP transport via diffusion (extracellular to periplasm) | DGMP C10H12N5O7P [extracellular space] <-> DGMP C10H12N5O7P [periplasm] | several | - | - | -
DGSNtex: Deoxyguanosine transport via diffusion (extracellular to periplasm) | Deoxyguanosine [extracellular space] <-> Deoxyguanosine [periplasm] | several | - | - | -
DHAtex: Dihydroxyacetone transport via diffusion (extracellular to periplasm) | Dihydroxyacetone [extracellular space] <-> Dihydroxyacetone [periplasm] | several | - | - | -
DIMPtex: DIMP transport via diffusion (extracellular to periplasm) | DIMP C10H12N4O7P [extracellular space] <-> DIMP C10H12N4O7P [periplasm] | several | - | - | -
DINStex: Deoxyinosine transport via diffusion (extracellular to periplasm) | Deoxyinosine [extracellular space] <-> Deoxyinosine [periplasm] | several | - | - | -
DMSOtex: Dimethyl sulfoxide transport via diffusion (extracellular to periplasm) | Dimethyl sulfoxide [extracellular space] <-> Dimethyl sulfoxide [periplasm] | several | - | - | -
DMStex: Dimethyl sulfide transport via diffusion (extracellular to periplasm) | Dimethyl sulfide [extracellular space] <-> Dimethyl sulfide [periplasm] | several | - | - | -
DOPAtex: Dopamine transport via diffusion (extracellular to periplasm) | Dopamine [extracellular space] <-> Dopamine [periplasm] | several | - | - | -
DOXRBCNtex: Doxorubicin transport via diffusion (extracellular to periplasm) | Doxorubicin [extracellular space] <-> Doxorubicin [periplasm] | several | - | - | -
DSERtex: D-serine transport via diffusion (extracellular to periplasm) | ser-D [extracellular space] <-> ser-D [periplasm] | several | - | - | -
DTMPtex: DTMP transport via diffusion (extracellular to periplasm) | DTMP C10H13N2O8P [extracellular space] <-> DTMP C10H13N2O8P [periplasm] | several | - | - | -
DUMPtex: DUMP transport via diffusion (extracellular to periplasm) | DUMP C9H11N2O8P [extracellular space] <-> DUMP C9H11N2O8P [periplasm] | several | - | - | -
ETHAtex: Ethanolamine transport via diffusion (extracellular) | Ethanolamine [extracellular space] <-> Ethanolamine [periplasm] | several | - | - | -
ETHSO3tex: Ethanesulfonate transport via diffusion (extracellular to periplasm) | Ethanesulfonate [extracellular space] <-> Ethanesulfonate [periplasm] | several | - | - | -
ETOHtex: Ethanol transport via diffusion (extracellular to periplasm) | Ethanol [extracellular space] <-> Ethanol [periplasm] | several | - | - | -
F6Ptex: Fructose 6-phosphate transport via diffusion (extracellular to periplasm) | D-Fructose 6-phosphate [extracellular space] <-> D-Fructose 6-phosphate [periplasm] | several | - | - | -
FALDtex: Formaldehyde transport via diffusion (extracellular to periplasm) | Formaldehyde [extracellular space] <-> Formaldehyde [periplasm] | several | - | - | -
FE2tex: Iron (II) transport via diffusion (extracellular to periplasm) | Fe2+ [extracellular space] <-> Fe2+ [periplasm] | several | - | - | -
FE3tex: Iron (III) transport via diffusion (extracellular to periplasm) | Iron (Fe3+) [extracellular space] <-> Iron (Fe3+) [periplasm] | several | - | - | -
FORtex: Formate transport via diffusion (extracellular to periplasm) | Formate [extracellular space] <-> Formate [periplasm] | several | - | - | -
FRULYStex: Fructoselysine transporter via diffusion (extracellular) | Fructoselysine [extracellular space] <-> Fructoselysine [periplasm] | several | - | - | -
FRUURtex: D-fructuronate transport via diffusion (extracellular) | D-Fructuronate [extracellular space] <-> D-Fructuronate [periplasm] | several | - | - | -
FRUtex: D-fructose transport via diffusion (extracellular to periplasm) | D-Fructose [extracellular space] <-> D-Fructose [periplasm] | several | - | - | -
FUCtex: L-fucose transport via diffusion (extracellular to periplasm) | fuc-L [extracellular space] <-> fuc-L [periplasm] | several | - | - | -
FUMtex: Fumarate transport via diffusion (extracellular to periplasm) | Fumarate [extracellular space] <-> Fumarate [periplasm] | several | - | - | -
FUSAtex: Fusidic acid transport via diffusion (extracellular to periplasm) | Fusidic acid [extracellular space] <-> Fusidic acid [periplasm] | several | - | - | -
G1Ptex: D-glucose 1-phosphate transport via diffusion | D-Glucose 1-phosphate [extracellular space] <-> D-Glucose 1-phosphate [periplasm] | several | - | - | -
G3PCtex: Glycero-3-phosphocholine transport via diffusion (extracellular to periplasm) | Sn-Glycero-3-phosphocholine [extracellular space] <-> Sn-Glycero-3-phosphocholine [periplasm] | several | - | - | -
G3PEtex: Glycero-3-phosphoethanolamine transport via diffusion (extracellular to periplasm) | Sn-Glycero-3-phosphoethanolamine [extracellular space] <-> Sn-Glycero-3-phosphoethanolamine [periplasm] | several | - | - | -
G3PGtex: Glycerophoglycerol transport via diffusion (extracellular to periplasm) | Glycerophosphoglycerol [extracellular space] <-> Glycerophosphoglycerol [periplasm] | several | - | - | -
G3PItex: Glycero-3-phospho-1-inositol transport via diffusion (extracellular to periplasm) | Sn-Glycero-3-phospho-1-inositol [extracellular space] <-> Sn-Glycero-3-phospho-1-inositol [periplasm] | several | - | - | -
G3PStex: Glycerophosphserine transport via diffusion (extracellular to periplasm) | Glycerophosphoserine [extracellular space] <-> Glycerophosphoserine [periplasm] | several | - | - | -
G6Ptex: Glucose 6-phosphate transport via diffusion (extracellular to periplasm) | D-Glucose 6-phosphate [extracellular space] <-> D-Glucose 6-phosphate [periplasm] | several | - | - | -
GAL1Ptex: D-galactose 1-phosphate transport via diffusion (extracellular to periplasm) | Alpha-D-Galactose 1-phosphate [extracellular space] <-> Alpha-D-Galactose 1-phosphate [periplasm] | several | - | - | -
GALBDtex: Beta D-galactose transport via diffusion (extracellular to periplasm) | gal-bD [extracellular space] <-> gal-bD [periplasm] | several | - | - | -
GALCTNLtex: L-galactonate transport via diffusion (extracellular to periplasm) | galctn-L [extracellular space] <-> galctn-L [periplasm] | several | - | - | -
GALCTNtex: D-galactonate transport via diffusion (extracellular to periplasm) | galctn-D [extracellular space] <-> galctn-D [periplasm] | several | - | - | -
GALCTtex: D-galactarte transport via diffusion (extracellular to periplasm) | galct-D [extracellular space] <-> galct-D [periplasm] | several | - | - | -
GALTtex: Galactitol transport via diffusion (extracellular to periplasm) | Galactitol [extracellular space] <-> Galactitol [periplasm] | several | - | - | -
GALURtex: D-galacturonate transport via diffusion (extracellular to periplasm) | D-Galacturonate [extracellular space] <-> D-Galacturonate [periplasm] | several | - | - | -
GALtex: D-galactose transport via diffusion (extracellular to periplasm) | D-Galactose [extracellular space] <-> D-Galactose [periplasm] | several | - | - | -
GAMAN6Ptex: D-glucosamine 6-phosphate transport via diffusion (extracellular to periplasm) | D-Glucosamine 6-phosphate [extracellular space] <-> D-Glucosamine 6-phosphate [periplasm] | several | - | - | -
GAMtex: D-glucosamine transport via diffusion (extracellular to periplasm) | D-Glucosamine [extracellular space] <-> D-Glucosamine [periplasm] | several | - | - | -
GBBTNtex: Gamma-butyrobetaine transport via diffusion (extracellular to periplasm) | Gamma-butyrobetaine [extracellular space] <-> Gamma-butyrobetaine [periplasm] | several | - | - | -
GDPtex: GDP transport via diffusion (extracellular to periplasm) | GDP C10H12N5O11P2 [extracellular space] <-> GDP C10H12N5O11P2 [periplasm] | several | - | - | -
GLCNtex: D-gluconate transport via diffusion (extracellular to periplasm) | D-Gluconate [extracellular space] <-> D-Gluconate [periplasm] | several | - | - | -
GLCRtex: D-glucarate transport via diffusion (extracellular to periplasm) | D-Glucarate [extracellular space] <-> D-Glucarate [periplasm] | several | - | - | -
GLCUR1Ptex: D-glucuronate 1-phosphate transport via diffusion (extracellular to periplasm) | D-Glucuronate 1-phosphate [extracellular space] <-> D-Glucuronate 1-phosphate [periplasm] | several | - | - | -
GLCURtex: D-glucuronat transport via diffusion (extracellular to periplasm) | D-Glucuronate [extracellular space] <-> D-Glucuronate [periplasm] | several | - | - | -
GLCtex: Glucose transport via diffusion (extracellular to periplasm) | glc-D [extracellular space] <-> glc-D [periplasm] | several | - | - | -
GLNtex: L-glutamine transport via diffusion (extracellular to periplasm) | gln-L [extracellular space] <-> gln-L [periplasm] | several | - | - | -
GLUtex: L-glutamate transport via diffusion (extracellular to periplasm) | glu-L [extracellular space] <-> glu-L [periplasm] | several | - | - | -
GLYALDtex: Glyceraldehyde transport via diffusion (extracellular to periplasm) | D-Glyceraldehyde [extracellular space] <-> D-Glyceraldehyde [periplasm] | several | - | - | -
GLYBtex: Glycine betaine transport via diffusion (extracellular to periplasm) | Glycine betaine [extracellular space] <-> Glycine betaine [periplasm] | several | - | - | -